# Protein export - Alteromonas stellipolaris LMG 21856
KEGG pathway asp03060
Organism: Alteromonas stellipolaris LMG 21856 (Prokaryotes > Bacteria > other Gammaproteobacteria > Alteromonas)
Projected from a reference pathway through KEGG orthologs, so not all of it need apply to this organism.
Class: Genetic Information Processing > Folding, sorting and degradation

## Genes
- AOR13_4026: Preprotein translocase secY subunit [K03076]
- AOR13_3902: Preprotein translocase subunit SecE [K03073]
- AOR13_1753: Preprotein translocase subunit SecG [K03075]
- AOR13_766: Protein-export membrane protein SecD [K03072]
- AOR13_767: Protein-export membrane protein SecF [K03074]
- AOR13_2711: Protein-export membrane protein SecD [K12257]
- AOR13_765: Preprotein translocase subunit YajC [K03210]
- AOR13_3527: Inner membrane protein translocase component YidC, long form [K03217]
- AOR13_434: Protein export cytoplasm protein SecA ATPase RNA helicase [K03070; EC 7.4.2.8]
- AOR13_3069: Protein export cytoplasm chaperone protein [K03071]
- AOR13_2265: Signal recognition particle, subunit Ffh SRP54 [K03106; EC 3.6.5.4]
- AOR13_3950: Signal recognition particle receptor protein FtsY [K03110]
- AOR13_3047: Twin-arginine translocation protein TatA [K03116]
- AOR13_3046: Twin-arginine translocation protein TatB [K03117]
- AOR13_3045: Twin-arginine translocation protein TatC [K03118]
- AOR13_859: Signal peptidase I [K03100; EC 3.4.21.89]
- AOR13_927: Signal peptidase I [K03100; EC 3.4.21.89]
- AOR13_831: Lipoprotein signal peptidase [K03101; EC 3.4.23.36]
